One subsystem of Path2Models BMID000000140708, a genome-scale metabolic model of Brachybacterium faecium (strain ATCC 43885 / DSM 4810 / NCIB 9860): 3 reactions and 3 genes.
The model assigns no subsystems; reactions are grouped by the KEGG pathway of their KEGG reaction, so a group may be only a fragment of its pathway. Arrows are two-way because the pipeline did not curate directions.

1. L-Valine:2-oxoglutarate aminotransferase, EC 2.6.1.42, 2.6.1.6
   3-methyl-2-oxobutanoate + L-glutamate <=> L-valine zwitterion + 2-oxoglutarate  (intracellular)
   Genes: Bfae_18760 or Bfae_07490 or MetaCyc_GH3P_1871_MONOMER
   KEGG R01214

2. L-Isoleucine:2-oxoglutarate aminotransferase, EC 2.6.1.42, 2.6.1.67
   2-oxoglutarate + L-isoleucine zwitterion <=> (S)-3-methyl-2-oxovalerate + L-glutamate  (intracellular)
   Genes: Bfae_18760 or MetaCyc_GH3P_1871_MONOMER
   KEGG R02199

3. L-Leucine:2-oxoglutarate aminotransferase, EC 2.6.1.42, 2.6.1.6, 2.6.1.67
   4-methyl-2-oxopentanoate + L-glutamate <=> L-leucine zwitterion + 2-oxoglutarate  (intracellular)
   Genes: Bfae_18760 or MetaCyc_GH3P_1871_MONOMER
   KEGG R01090

Genes: Bfae_18760, Bfae_07490, MetaCyc_GH3P_1871_MONOMER

Subsystem: Glucosinolate biosynthesis